Path2Models BMID000000141516: Pyrimidine metabolism
Organism: Kocuria rhizophila (strain ATCC 9341 / DSM 348 / NBRC 103217 / DC2201)
58 reactions and 69 genes.
The model assigns no subsystems; reactions are grouped by the KEGG pathway of their KEGG reaction, so a group may be only a fragment of its pathway. Arrows are two-way because the pipeline did not curate directions.

- UDP + ADP <-> ATP + UMP(2-) in the intracellular. ATP:UMP phosphotransferase (EC 2.7.4.14, 2.7.4.22, 2.7.4.25, 2.7.4.4), encoded by KRH_16230 or KRH_15210 or MetaCyc_GJ8F_1663_MONOMER or MetaCyc_GJ8F_1558_MONOMER. KEGG R00158.
- uracil + 5-phosphoribosyl diphosphate <-> diphosphate(3-) + UMP(2-) in the intracellular. UMP:diphosphate phospho-alpha-D-ribosyltransferase (EC 2.4.2.9), encoded by KRH_03210 or KRH_13370 or MetaCyc_GJ8F_328_MONOMER or MetaCyc_GJ8F_1370_MONOMER. KEGG R00966.
- orotate + 5-phosphoribosyl diphosphate <-> diphosphate(3-) + orotidine 5'-phosphate(3-) in the intracellular. Orotidine-5'-phosphate:diphosphate phospho-alpha-D-ribosyl-transferase (EC 2.4.2.10), encoded by KRH_01910 or MetaCyc_GJ8F_196_MONOMER. KEGG R01870.
- H(+) + orotidine 5'-phosphate(3-) <-> CO(2) + UMP(2-) in the intracellular. orotidine-5'-phosphate carboxy-lyase (UMP-forming) (EC 4.1.1.23), encoded by KRH_13310 or MetaCyc_GJ8F_1364_MONOMER. KEGG R00965.
- 2 H(+) + H2O + N-carbamoyl-beta-alaninate <-> CO(2) + beta-alanine zwitterion + NH4(+) in the intracellular. N-Carbamoyl-beta-alanine amidohydrolase (EC 3.5.1.6), encoded by KRH_00700. KEGG R00905.
- 2 H(+) + 3-ureido-isobutyrate + H2O <-> CO(2) + NH4(+) + 3-aminoisobutyric acid in the intracellular. 3-Ureidoisobutyrate amidohydrolase (EC 3.5.1.6), encoded by KRH_00700. KEGG R04666.
- H(+) + H2O + CTP(3-) <-> UTP (3-) + NH4(+) in the intracellular. CTP aminohydrolase (EC 3.5.4.13), encoded by KRH_03790. KEGG R00568.
- 2 H(+) + CTP(3-) + ADP + phosphate <-> UTP (3-) + NH4(+) + ATP in the intracellular. UTP:ammonia ligase (ADP-forming) (EC 6.3.4.2), encoded by KRH_15360. KEGG R00571.
- H(+) + H2O + cytidine <-> NH4(+) + uridine in the intracellular. Cytidine aminohydrolase (EC 3.5.4.5), encoded by KRH_05140 or KRH_17860 or MetaCyc_GJ8F_524_MONOMER or MetaCyc_GJ8F_1830_MONOMER. KEGG R01878.
- H(+) + H2O + dCTP(3-) <-> NH4(+) + dUTP(3-) in the intracellular. dCTP aminohydrolase (EC 3.5.4.13, 3.5.4.14), encoded by KRH_03790 or MetaCyc_GJ8F_388_MONOMER. KEGG R02325.
- H2O + dUTP(3-) <-> H(+) + diphosphate(3-) + dUMP in the intracellular. dUTP nucleotidohydrolase (EC 3.6.1.19, 3.6.1.23), encoded by KRH_14230 or KRH_10030 or KRH_17830 or MetaCyc_GJ8F_1456_MONOMER. KEGG R02100.
- dUDP + ADP <-> dUMP + ATP in the intracellular. ATP:dUMP phosphotransferase (EC 2.7.4.14, 2.7.4.22, 2.7.4.25, 2.7.4.4, 2.7.4.9, 2.7.4.-), encoded by KRH_18810. KEGG R02098.
- H(+) + dUMP + ADP <-> ATP + 2'-deoxyuridine in the intracellular. ATP:deoxyuridine 5'-phosphotransferase (EC 2.7.1.21, 2.7.1.76), encoded by KRH_01900 or MetaCyc_GJ8F_195_MONOMER. KEGG R02099.
- H(+) + H2O + 2'-deoxycytidine <-> NH4(+) + 2'-deoxyuridine in the intracellular. Deoxycytidine aminohydrolase (EC 3.5.4.14, 3.5.4.5), encoded by KRH_05140 or KRH_17860. KEGG R02485.
- 2'-deoxyuridine + phosphate <-> uracil + 2-deoxy-alpha-D-ribose 1-phosphate(2-) in the intracellular. deoxyuridine:orthophosphate 2-deoxy-D-ribosyltransferase (EC 2.4.2.1, 2.4.2.2, 2.4.2.23, 2.4.2.4), encoded by KRH_06640 or KRH_17010 or KRH_18910 or MetaCyc_GJ8F_1942_MONOMER. KEGG R02484.
- thymidine + phosphate <-> thymine + 2-deoxy-alpha-D-ribose 1-phosphate(2-) in the intracellular. thymidine:phosphate deoxy-alpha-D-ribosyltransferase (EC 2.4.2.2, 2.4.2.4), encoded by KRH_18910 or MetaCyc_GJ8F_1942_MONOMER. KEGG R01570.
- H(+) + H2O + cytosine <-> NH4(+) + uracil in the intracellular. Cytosine aminohydrolase (EC 3.5.4.1), no gene assigned. KEGG R00974.
- uridine + phosphate <-> uracil + alpha-D-ribose 1-phosphate(2-) in the intracellular. Uridine:phosphate alpha-D-ribosyltransferase (EC 2.4.2.2, 2.4.2.3), encoded by MetaCyc_GJ8F_1942_MONOMER. KEGG R01876.
- (6R)-5,10-methylenetetrahydrofolate + dUMP <-> dTMP + dihydrofolate(2-) in the intracellular. 5,10-Methylenetetrahydrofolate:dUMP C-methyltransferase (EC 2.1.1.45), encoded by KRH_05690 or MetaCyc_GJ8F_582_MONOMER. KEGG R02101.
- dTDP + ADP <-> dTMP + ATP in the intracellular. ATP:dTMP phosphotransferase (EC 2.7.4.12, 2.7.4.9), encoded by KRH_18810 or MetaCyc_GJ8F_1930_MONOMER. KEGG R02094.
- H2O + dTMP <-> thymidine + phosphate in the intracellular. Thymidylate 5'-phosphohydrolase (EC 3.1.3.35, 3.1.3.5), encoded by KRH_22180. KEGG R01569.
- H(+) + dTMP + ADP <-> ATP + thymidine in the intracellular. ATP:thymidine 5'-phosphotransferase (EC 2.7.1.21), encoded by KRH_01900 or MetaCyc_GJ8F_195_MONOMER. KEGG R01567.
- diphosphate(3-) + A 3'-phosphopolynucleotide <-> UTP (3-) + A 3'-phosphopolynucleotide in the intracellular. UTP:RNA uridylyltransferase (EC 2.7.7.48, 2.7.7.52, 2.7.7.6), encoded by KRH_06010 or KRH_06020 or KRH_06430 or KRH_13280. KEGG R00443.
- UDP + A 3'-phosphopolynucleotide <-> A 3'-phosphopolynucleotide + phosphate in the intracellular. polyribonucleotide:phosphate uridylyltransferase (EC 2.7.7.8), encoded by KRH_15950. KEGG R00438.
- A 3'-phosphopolynucleotide + CTP(3-) <-> diphosphate(3-) + A 3'-phosphopolynucleotide in the intracellular. CTP:RNA cytidylyltransferase (DNA-directed) (EC 2.7.7.48, 2.7.7.6), encoded by KRH_06010 or KRH_06020 or KRH_06430 or KRH_13280. KEGG R00442.
- CDP + A 3'-phosphopolynucleotide <-> A 3'-phosphopolynucleotide + phosphate in the intracellular. polyribonucleotide:phosphate cytidylyltransferase (EC 2.7.7.8), encoded by KRH_15950. KEGG R00440.
- diphosphate(3-) + DNA <-> dCTP(3-) + DNA in the intracellular. Deoxycytidine triphosphate:DNA deoxynucleotidyltransferase (DNA-directed) (EC 2.7.7.7), encoded by KRH_00020 or KRH_02830 or KRH_04590 or KRH_08570 or KRH_10050 or KRH_11870 or KRH_13090 or KRH_14710 or KRH_18820. KEGG R00377.
- H(+) + ATP + dCDP <-> dCTP(3-) + ADP in the intracellular. ATP:dCDP phosphotransferase (EC 2.7.4.6), encoded by KRH_11260 or MetaCyc_GJ8F_1152_MONOMER. KEGG R02326.
- diphosphate(3-) + DNA <-> dTTP(3-) + DNA in the intracellular. deoxythymidine triphosphate:DNA deoxynucleotidyltransferase (DNA-directed) (EC 2.7.7.7), encoded by KRH_00020 or KRH_02830 or KRH_04590 or KRH_08570 or KRH_10050 or KRH_11870 or KRH_13090 or KRH_14710 or KRH_18820. KEGG R00378.
- H(+) + dTDP + ATP <-> dTTP(3-) + ADP in the intracellular. ATP:dTDP phosphotransferase (EC 2.7.4.6), encoded by KRH_11260 or MetaCyc_GJ8F_1152_MONOMER. KEGG R02093.
- H(+) + diphosphate(3-) + UMP(2-) <-> UTP (3-) + H2O in the intracellular. Uridine triphosphate pyrophosphohydrolase (EC 3.1.3.31, 3.1.4.1, 3.6.1.19, 3.6.1.23, 3.6.1.8, 3.6.1.9), encoded by KRH_10030 or KRH_17830. KEGG R00662.
- H(+) + UDP + ATP <-> UTP (3-) + ADP in the intracellular. ATP:UDP phosphotransferase (EC 2.7.4.6), encoded by KRH_11260. KEGG R00156.
- 2 H(+) + CTP(3-) + ADP + L-glutamate + phosphate <-> UTP (3-) + H2O + ATP + L-glutamine zwitterion in the intracellular. UTP:L-glutamine amido-ligase (ADP-forming) (EC 6.3.4.2), encoded by KRH_15360 or MetaCyc_GJ8F_1573_MONOMER. KEGG R00573.
- H2O + 2 ATP + L-glutamine zwitterion + bicarbonate <-> 2 H(+) + carbamoyl phosphate(2-) + 2 ADP + L-glutamate + phosphate in the intracellular. hydrogen-carbonate:L-glutamine amido-ligase (ADP-forming, carbamate-phosphorylating) (EC 6.3.5.5), encoded by KRH_13320 or KRH_13330 or MetaCyc_GJ8F_1365_MONOMER or MetaCyc_GJ8F_1366_MONOMER. KEGG R00575.
- H(+) + N-carbamoyl-L-aspartate(2-) + phosphate <-> carbamoyl phosphate(2-) + L-aspartate(1-) in the intracellular. carbamoyl-phosphate:L-aspartate carbamoyltransferase (EC 2.1.3.2), encoded by KRH_13360 or MetaCyc_GJ8F_1369_MONOMER. KEGG R01397.
- H(+) + H(+) + UDP + phosphate <-> UTP (3-) + H2O in the intracellular. UTP phosphohydrolase (EC 3.1.3.31, 3.1.3.8, 3.6.1.15, 3.6.1.28, 3.6.1.3, 3.6.1.39, 3.6.1.5, 3.6.1.6, 3.6.1.9, 3.6.3.44, 3.6.4.1, 3.6.4.12, 3.6.4.13, 3.6.4.2, 3.6.4.8, 3.6.4.9), encoded by MetaCyc_GJ8F_1022_MONOMER. KEGG R00159.
- H(+) + ATP + dUDP <-> dUTP(3-) + ADP in the intracellular. ATP:dUDP phosphotransferase (EC 2.7.4.6), encoded by KRH_11260 or MetaCyc_GJ8F_1152_MONOMER. KEGG R02331.
- H2O + UMP(2-) <-> uridine + phosphate in the intracellular. Uridine 5'-monophosphate phosphohydrolase (EC 3.1.3.1, 3.1.3.2, 3.1.3.25, 3.1.3.31, 3.1.3.5, 3.1.4.16), encoded by KRH_22180. KEGG R00963.
- H(+) + ADP + UMP(2-) <-> uridine + ATP in the intracellular. ATP:uridine 5'-phosphotransferase (EC 2.7.1.48), no gene assigned. KEGG R00964.
- H(+) + uridine + GTP <-> H(+) + GDP(2-) + UMP(2-) in the intracellular. GTP:uridine 5'-phosphotransferase (EC 2.7.1.48), no gene assigned. KEGG R00968.
- H(+) + cytidine + GTP <-> H(+) + GDP(2-) + CMP in the intracellular. GTP:cytidine 5'-phosphotransferase (EC 2.7.1.-, 2.7.1.48), no gene assigned. KEGG R00517.
- UDP + H2O <-> H(+) + UMP(2-) + phosphate in the intracellular. UDP phosphohydrolase (EC 3.1.3.31, 3.6.1.15, 3.6.1.22, 3.6.1.42, 3.6.1.5, 3.6.1.6, 3.6.1.9, 3.6.4.9), no gene assigned. KEGG R00155.
- orotate + succinate(2-) <-> (S)-dihydroorotate + fumarate(2-) in the intracellular. (S)-dihydroorotate:fumarate oxidoreductase (EC 1.3.98.1), encoded by KRH_12900 or MetaCyc_GJ8F_1323_MONOMER. KEGG R01867.
- H2O + (S)-dihydroorotate <-> H(+) + N-carbamoyl-L-aspartate(2-) in the intracellular. (S)-dihydroorotate amidohydrolase (EC 3.5.2.3), encoded by KRH_13350 or MetaCyc_GJ8F_1368_MONOMER. KEGG R01993.
- orotate + a quinol <-> a quinone + (S)-dihydroorotate in the intracellular. (S)-dihydroorotate:quinone oxidoreductase (EC 1.3.5.2), encoded by KRH_12900. KEGG R01868.
- H(+) + NADH(2-) + orotate <-> (S)-dihydroorotate + NAD(+) in the intracellular. (S)-dihydroorotate:NAD+ oxidoreductase (EC 1.3.1.14, 1.3.3.2, 1.3.99.11), encoded by KRH_12900. KEGG R01869.
- H2O + CMP <-> cytidine + phosphate in the intracellular. Cytidine-5'-monophosphate phosphohydrolase (EC 3.1.3.1, 3.1.3.2, 3.1.3.5), encoded by KRH_22180. KEGG R00511.
- H(+) + CMP + ADP <-> ATP + cytidine in the intracellular. ATP:cytidine 5'-phosphotransferase (EC 2.7.1.-, 2.7.1.48, 2.7.1.76), no gene assigned. KEGG R00513.
- thioredoxin + UDP <-> thioredoxin disulfide + H2O + dUDP in the intracellular. 2'-Deoxyuridine 5'-diphosphate:oxidized-thioredoxin 2'-oxidoreductase (EC 1.17.4.1), encoded by KRH_11600 or KRH_14030 or MetaCyc_GJ8F_1187_MONOMER or MetaCyc_GJ8F_1436_MONOMER. KEGG R02018.
- H(+) + thioredoxin disulfide + NADPH <-> thioredoxin + NADP(+) in the intracellular. NADPH:oxidized-thioredoxin oxidoreductase (EC 1.6.4.5, 1.8.1.9), encoded by KRH_23470 or MetaCyc_GJ8F_2404_MONOMER. KEGG R02016.
- thioredoxin + CDP <-> thioredoxin disulfide + H2O + dCDP in the intracellular. 2'-Deoxycytidine diphosphate:oxidized-thioredoxin 2'-oxidoreductase (EC 1.17.4.1), encoded by KRH_11600 or KRH_14030. KEGG R02024.
- dCDP + ADP <-> dCMP(2-) + ATP in the intracellular. ATP:dCMP phosphotransferase (EC 2.7.4.14, 2.7.4.25, 2.7.4.-), encoded by KRH_15210 or MetaCyc_GJ8F_1558_MONOMER. KEGG R01665.
- H2O + dCMP(2-) <-> 2'-deoxycytidine + phosphate in the intracellular. 2'-Deoxycytidine 5'-monophosphate phosphohydrolase (EC 3.1.3.-, 3.1.3.5), encoded by KRH_22180. KEGG R01664.
- H2O + dCDP <-> H(+) + dCMP(2-) + phosphate in the intracellular. dCDP nucleotidohydrolase (EC 3.6.1.12, 3.6.1.15, 3.6.1.19, 3.6.1.6, 3.6.1.9), encoded by KRH_15210. KEGG R01667.
- H(+) + CDP + ATP <-> CTP(3-) + ADP in the intracellular. ATP:CDP phosphotransferase (EC 2.7.4.3, 2.7.4.6), encoded by KRH_11260 or MetaCyc_GJ8F_1152_MONOMER. KEGG R00570.
- H2O + CTP(3-) <-> H(+) + CDP + phosphate in the intracellular. CTP phosphohydrolase (EC 3.1.3.2, 3.1.3.8, 3.1.4.16, 3.1.4.37, 3.6.1.15, 3.6.1.28, 3.6.1.3, 3.6.1.5, 3.6.1.6, 3.6.1.9, 3.6.3.44, 3.6.4.1, 3.6.4.12, 3.6.4.13, 3.6.4.2, 3.6.4.8, 3.6.4.9), encoded by MetaCyc_GJ8F_1022_MONOMER. KEGG R00569.
- CDP + ADP <-> ATP + CMP in the intracellular. ATP:CMP phosphotransferase (EC 2.7.4.14, 2.7.4.25, 2.7.4.3), encoded by KRH_15210 or MetaCyc_GJ8F_1558_MONOMER. KEGG R00512.
- H2O + CDP <-> H(+) + CMP + phosphate in the intracellular. CDP phosphohydrolase (EC 3.1.3.2, 3.1.3.31, 3.1.4.16, 3.1.4.37, 3.6.1.15, 3.6.1.5, 3.6.1.6, 3.6.1.9, 3.6.4.9), no gene assigned. KEGG R00514.